One subsystem of SRR9205747.asm1 (Gibbons-Lab/2021_microbiome_course_data), a genome-scale metabolic model of an organism or community that the file does not name: 29 reactions and 47 genes.
The model file names no subsystems; reactions are grouped by the subsystem or pathway that their identifiers have in BiGG, VMH, KEGG or MetaCyc, so a group may be only a fragment of its pathway.

- Ethanol + NADP+ <-> Acetaldehyde + H+ + NADPH in the cytosol. Alcohol dehydrogenase (ethanol, NADP) (EC 1.1.1.1, 1.1.1.184, 1.1.1.2, 1.1.1.21, 1.1.1.71), encoded by k141_30_90. KEGG R00746; MetaNetX MNXR95726.
- D-Glycerate 2-phosphate <-> H2O + Phosphoenolpyruvate in the cytosol. Enolase (EC 4.2.1.11), encoded by k141_53_107. Rhea 10164, 10165; KEGG R00658; MetaNetX MNXR97932.
- ADP + H+ + Phosphoenolpyruvate -> ATP + Pyruvate in the cytosol. Pyruvate kinase (EC 2.7.1.40), encoded by k141_17_205 or k141_57_10. Rhea 18157, 18158; KEGG R00200; MetaNetX MNXR103371.
- L-Lactate + NAD+ <-> H+ + NADH + Pyruvate in the cytosol. L-lactate dehydrogenase (EC 1.1.1.27), encoded by k141_97_258. Rhea 23444, 23445; KEGG R00703; MetaNetX MNXR101040.
- CoA + NAD+ + Pyruvate -> Acetyl-CoA + CO2 + NADH in the cytosol. Pyruvate dehydrogenase (EC 1.2.1.51, 1.2.4.1, 1.8.1.4, 2.3.1.12), encoded by k141_13_31 or k141_89_178 or (k141_13_31 and k141_89_178) or (k141_13_32 and k141_89_178) or (k141_13_29 and k141_13_31 and k141_13_32) or (k141_13_31 and k141_13_32 and k141_74_3) or (k141_13_31 and k141_13_32 and k141_89_178). Rhea 28042, 28043; KEGG R00209; MetaNetX MNXR102425.
- CoA + 2 Oxidized ferredoxin + Pyruvate -> Acetyl-CoA + CO2 + 2 Reduced ferredoxin + H+ in the cytosol. Pyruvate-ferredoxin oxidoreductase (EC 1.2.7.1, 1.2.7.11), encoded by k141_21_3 or (k141_13_42 and k141_13_43 and k141_13_45 and k141_21_3). KEGG R01196; MetaNetX MNXR103066.
- D-Glucose 1-phosphate + H2O -> D-Glucose + Phosphate in the cytosol. Glucose-1-phosphatase (EC 3.1.3.10), encoded by k141_57_2 or k141_88_58. Rhea 19933, 19934; KEGG R00304; MetaNetX MNXR99844.
- D-Glucose (glc__bD_c) <-> D-Glucose (glc__D_c) in the cytosol. Aldose 1-epimerase (glucose), encoded by k141_5_26. MetaNetX MNXR138465.
- Alpha D-glucose <-> D-Glucose in the cytosol. GalMr_2, encoded by k141_15_72.
- ATP + D-Glucose -> ADP + D-Glucose 6-phosphate + H+ in the cytosol. Hexokinase (D-glucose:ATP) (EC 2.7.1.1, 2.7.1.2), encoded by k141_49_116 or k141_53_28 or k141_89_36. Rhea 17825, 17826; KEGG R00299; MetaNetX MNXR100612.
- D-Glucose 6-phosphate + H2O -> D-Glucose + Phosphate in the cytosol. Glucose-6-phosphate phosphatase (EC 3.1.3.58, 3.1.3.9), encoded by k141_86_36. Rhea 16689, 16690; KEGG R00303; MetaNetX MNXR99912.
- D-Glucose 6-phosphate <-> D-Fructose 6-phosphate in the cytosol. Glucose-6-phosphate isomerase (EC 5.3.1.9), encoded by k141_34_282. MetaNetX MNXR102535.
- D-Fructose 6-phosphate <-> Dihydroxyacetone + Glyceraldehyde 3-phosphate in the cytosol. Fructose 6-phosphate aldolase (EC 4.1.2), encoded by k141_93_91. Rhea 28002, 28003; MetaNetX MNXR99075.
- D-Fructose 1,6-bisphosphate <-> Dihydroxyacetone phosphate + Glyceraldehyde 3-phosphate in the cytosol. Fructose-bisphosphate aldolase (EC 4.1.2.13), encoded by k141_34_58 or k141_93_37. Rhea 14729, 14730; KEGG R01068; MetaNetX MNXR99459.
- Dihydroxyacetone phosphate <-> Glyceraldehyde 3-phosphate in the cytosol. Triose-phosphate isomerase (EC 5.3.1.1), encoded by k141_93_59 or k141_97_236. Rhea 18585, 18586; KEGG R01015; MetaNetX MNXR104918.
- Glyceraldehyde 3-phosphate + NAD+ + Phosphate <-> 3-Phospho-D-glyceroyl phosphate + H+ + NADH in the cytosol. Glyceraldehyde-3-phosphate dehydrogenase (EC 1.2.1.12, 1.2.1.59), encoded by k141_10_48. Rhea 10300, 10301; KEGG R01061; MetaNetX MNXR100040.
- 3-Phospho-D-glycerate + ATP <-> 3-Phospho-D-glyceroyl phosphate + ADP in the cytosol. Phosphoglycerate kinase (EC 2.7.2.3), encoded by k141_93_59. Rhea 14801, 14802; KEGG R01512; MetaNetX MNXR102538.
- Beta D glucose 6 phosphate <-> D-Fructose 6-phosphate in the cytosol. Glucose 6 phosphate isomerase (EC 5.3.1.9), encoded by k141_34_282. KEGG R03321; MetaNetX MNXR99910.
- ATP + D-Fructose 6-phosphate -> ADP + D-Fructose 1,6-bisphosphate + H+ in the cytosol. Phosphofructokinase (EC 2.7.1.11), encoded by k141_13_27 or k141_25_128 or k141_34_54 or k141_57_8 or (k141_25_128 and k141_34_54). Rhea 16109, 16110; MetaNetX MNXR102507.
- D-Fructose 1,6-bisphosphate + H2O -> D-Fructose 6-phosphate + Phosphate in the cytosol. Fructose-bisphosphatase (EC 3.1.3.11), encoded by k141_17_300 or k141_57_2 or k141_99_355. Rhea 11064, 11065; MetaNetX MNXR99465.
- Alpha-D-glucose 6 phosphate <-> D-Fructose 6-phosphate in the cytosol. Glucose-6-phosphateisomerase,glycosome, encoded by k141_34_282.
- Dihydrolipolprotein H2S2X + NAD+ -> H+ + Lipoylprotein S2X + NADH in the cytosol. Glycine-cleavage complex (EC 1.8.1.4), encoded by k141_74_3 or k141_89_178 or (k141_89_178 and k141_89_56 and k141_99_274). KEGG R03815; MetaNetX MNXR100069.
- ATP + D-Glucose 1-phosphate + H+ -> ADPglucose + Diphosphate in the cytosol. Glucose-1-phosphate adenylyltransferase (EC 2.7.7.27), encoded by k141_25_7 or k141_5_61 or k141_93_94. Rhea 12120, 12121; KEGG R00948; MetaNetX MNXR100243.
- ATP + Alpha D-glucose -> ADP + Alpha-D-glucose 6 phosphate + H+ in the cytosol. Glucokinase/hexokinase (glc-A), encoded by k141_53_28.
- D-Glucose 1-phosphate <-> Alpha-D-glucose 6 phosphate in the cytosol. Phosphoglucomutase (EC 5.4.2.2, 5.4.2.5), encoded by k141_20_28. Rhea 23536, 23537; KEGG R00959; MetaNetX MNXR102528.
- GTP + Oxaloacetate -> CO2 + GDP + Phosphoenolpyruvate in the cytosol. Phosphoenolpyruvate carboxykinase (GTP) (EC 4.1.1.32), encoded by k141_17_325. Rhea 10388, 10389; KEGG R00431; MetaNetX MNXR102487.
- D-Glycerate 2-phosphate <-> 3-Phospho-D-glycerate in the cytosol. Phosphoglycerate mutase (EC 5.4.2.1, 5.4.2.11, 5.4.2.12), encoded by k141_34_57 or k141_34_7 or k141_57_80 or k141_93_89. Rhea 15901, 15902; KEGG R01518; MetaNetX MNXR102547.
- Glycogen C6H10O5 -> Branching glycogen in the cytosol. 1,4-alpha-glucan branching enzyme (glycogen -> bglycogen) (EC 2.4.1.18), encoded by k141_0_172. MetaNetX MNXR100155.
- Branching glycogen -> Glycogen C6H10O5 in the cytosol. Glycogen debranching enzyme (bglycogen -> glycogen) (EC 2.4.1.18), no gene assigned. MetaNetX MNXR100155.

Subsystem: Glycolysis / Gluconeogenesis